AGORA 1.03 Kluyvera ascorbata ATCC 33433: Lipopolysaccharide biosynthesis
Organism: Kluyvera ascorbata ATCC 33433
30 reactions and 23 genes.

reaction | equation | compartment | EC | gene rule | PMID
3-deoxy-D-manno-octulosonic-acid 8-phosphate synthease, reversible | D-Arabinose 5-phosphate + H2O + Phosphoenolpyruvate <=> 3-Deoxy-D-manno-octulosonate 8-phosphate + phosphate | cytosol | - | g.241367.CDS.674 | -
3-deoxy-manno-octulosonate-8-phosphatase | H2O + 3-Deoxy-D-manno-octulosonate 8-phosphate => 3-Deoxy-D-manno-2-octulosonate + phosphate | cytosol | 3.1.3.45 | g.241367.CDS.217 | -
3-deoxy-manno-octulosonate cytidylyltransferase | CTP + 3-Deoxy-D-manno-2-octulosonate => CMP-3-deoxy-D-manno-octulosonate + Diphosphate | cytosol | 2.7.7.38 | g.241367.CDS.1843 or g.241367.CDS.833 | -
3-deoxy-D-manno-octulosonic acid transferase | CMP-3-deoxy-D-manno-octulosonate + KDO-lipid IV(A) <=> CMP + H+ + KDO(2)-lipid IV(A) | cytosol | - | g.241367.CDS.2648 | -
Endotoxin Synthesis (lauroyl transferase) | Dodecanoyl-ACP (n-C12:0ACP) + KDO(2)-lipid IV(A) => acyl carrier protein + KDO(2)-lipid IV(A) with laurate | cytosol | 2.3.1.241 | g.241367.CDS.4120 or g.241367.CDS.659 | -
Endotoxin Synthesis (myristoyl transferase) | KDO(2)-lipid IV(A) with laurate + Myristoyl-ACP (n-C14:0ACP) => acyl carrier protein + KDO(2)-lipid (A) | cytosol | 2.3.1.243 | g.241367.CDS.737 | -
heptosyltransferase I (LPS core synthesis) | ADP-L-glycero-D-manno-heptose + KDO(2)-lipid (A) => ADP + H+ + heptosyl-kdo2-lipidA | cytosol | 2.4 | g.241367.CDS.2884 | -
heptosyltransferase II (LPS core synthesis) | ADP-L-glycero-D-manno-heptose + heptosyl-kdo2-lipidA => ADP + H+ + heptosyl-heptosyl-kdo2-lipidA | cytosol | 2 | g.241367.CDS.2228 or g.241367.CDS.2776 or g.241367.CDS.2375 | -
LPS heptose kinase I (LPS core synthesis) | ATP + heptosyl-heptosyl-kdo2-lipidA => ADP + H+ + phospho-heptosyl-heptosyl-kdo2-lipidA | cytosol | - | g.241367.CDS.2026 | -
heptosyltransferase III (LPS core synthesis) | ADP-L-glycero-D-manno-heptose + phospho-heptosyl-heptosyl-kdo2-lipidA => ADP + H+ + heptosyl-phospho-heptosyl-heptosyl-kdo2-lipidA | cytosol | - | g.241367.CDS.2793 | -
LPS heptose kinase II (LPS core synthesis) | ATP + heptosyl-phospho-heptosyl-heptosyl-kdo2-lipidA => ADP + H+ + phospho-heptosyl-phospho-heptosyl-heptosyl-kdo2-lipidA | cytosol | - | g.241367.CDS.2774 | -
3-deoxy-D-manno-octulosonic acid transferase III (LPS core biosynthesis) | CMP-3-deoxy-D-manno-octulosonate + phospho-heptosyl-phospho-heptosyl-heptosyl-kdo2-lipidA => CMP + H+ + kdo-phospho-heptosyl-phospho-heptosyl-heptosyl-kdo2-lipidA | cytosol | - | unknown gene | -
rhamnosyltransferase I (LPS core biosynthesis) | dTDP-L-rhamnose + kdo-phospho-heptosyl-phospho-heptosyl-heptosyl-kdo2-lipidA => dTDP + H+ + inner core oligosaccharide lipid A (E coli) | cytosol | - | unknown gene | -
glucosyltransferase I (LPS core synthesis) | inner core oligosaccharide lipid A (E coli) + UDPglucose => glucosyl-inner core oligosaccharide lipid A + H+ + UDP | cytosol | - | g.241367.CDS.2422 | -
galactosyltransferase I (LPS core synthesis) | glucosyl-inner core oligosaccharide lipid A + UDPglucose => galactosyl-glucosyl-inner core oligosaccharide lipid A + H+ + UDP | cytosol | - | unknown gene | -
glucosyltransferase II (LPS core synthesis) | galactosyl-glucosyl-inner core oligosaccharide lipid A + UDPglucose => glucosyl-galactosyl-glucosyl-inner core oligosaccharide lipid A + H+ + UDP | cytosol | - | unknown gene | -
glucosyltransferase III (LPS core synthesis) | glucosyl-galactosyl-glucosyl-inner core oligosaccharide lipid A + UDPglucose => glucosyl-glucosyl-galactosyl-glucosyl-inner core oligosaccharide lipid A + H+ + UDP | cytosol | - | unknown gene | -
heptosyltransferase IV (LPS core synthesis) | ADP-L-glycero-D-manno-heptose + glucosyl-glucosyl-galactosyl-glucosyl-inner core oligosaccharide lipid A => ADP + core oligosaccharide lipid A + H+ | cytosol | 2.4.1.56 | unknown gene | -
3-deoxy-D-manno-octulosonic acid transferase | CMP-3-deoxy-D-manno-octulosonate + 2,3,23-Tetrakis(beta-hydroxymyristoyl)-D-glucosaminyl-1,6-beta-D-glucosamine 1,4-bisphosphate => CMP + H+ + KDO-lipid IV(A) | cytosol | 2.4.99.12 | g.241367.CDS.2648 | -
sedoheptulose 7-phosphate isomerase (reversible) | Sedoheptulose 7-phosphate <=> D-Glycero-D-manno-heptose 7-phosphate | cytosol | - | unknown gene | -
D-glycero-D-manno-heptose 7-phosphate kinase | ATP + D-Glycero-D-manno-heptose 7-phosphate => ADP + D-Glycero-D-manno-heptose 1,7-bisphosphate + H+ | cytosol | - | unknown gene | -
D-glycero-D-manno-heptose 1,7-bisphosphate phosphatase | D-Glycero-D-manno-heptose 1,7-bisphosphate + H2O => D-Glycero-D-manno-heptose 1-phosphate + phosphate | cytosol | - | g.241367.CDS.601 | -
D-glycero-D-manno-hepose 1-phosphate adenyltransferase | ATP + D-Glycero-D-manno-heptose 1-phosphate + H+ => ADP-D-glycero-D-manno-heptose + Diphosphate | cytosol | 2.7.7.70 | unknown gene | -
ADP-D-glycero-D-manno-heptose epimerase | ADP-D-glycero-D-manno-heptose => ADP-L-glycero-D-manno-heptose | cytosol | 5.1.3.20 | g.241367.CDS.2730 | -
dTDP-4-dehydrorhamnose reductase, reversible | dTDP-4-dehydro-6-deoxy-L-mannose(2-) + H+ + NADPH <=> dTDP-L-rhamnose + NADP+ | cytosol | - | unknown gene | -
UDP-3-O-acetylglucosamine deacetylase | H2O + UDP-3-O-(3-hydroxytetradecanoyl)-N-acetylglucosamine => acetate + UDP-3-O-(3-hydroxytetradecanoyl)-D-glucosamine | cytosol | 3.5.1.108 | g.241367.CDS.1428 | -
UDP-3-O-(3-hydroxymyristoyl)glucosamine acyltransferase | (R)-3-Hydroxytetradecanoyl-[acyl-carrier protein] + UDP-3-O-(3-hydroxytetradecanoyl)-D-glucosamine => acyl carrier protein + H+ + UDP-2,3-bis(3-hydroxytetradecanoyl)glucosamine | cytosol | 2.3.1.191 | g.241367.CDS.503 | -
Lipid A disaccaride synthase | 2,3-Bis(3-hydroxytetradecanoyl)-beta-D-glucosaminyl 1-phosphate + UDP-2,3-bis(3-hydroxytetradecanoyl)glucosamine => H+ + Lipid A Disaccharide + UDP | cytosol | 2.4.1.182 | g.241367.CDS.723 | -
Tetraacyldisaccharide 4kinase | ATP + Lipid A Disaccharide => ADP + H+ + 2,3,23-Tetrakis(beta-hydroxymyristoyl)-D-glucosaminyl-1,6-beta-D-glucosamine 1,4-bisphosphate | cytosol | 2.7.1.130 | g.241367.CDS.1577 | -
UDP-sugar hydrolase | H2O + UDP-2,3-bis(3-hydroxytetradecanoyl)glucosamine => 2 H+ + 2,3-Bis(3-hydroxytetradecanoyl)-beta-D-glucosaminyl 1-phosphate + UMP | cytosol | 3.6.1.54 | g.241367.CDS.193 | -